One subsystem of Astrocyte with PAP GSMM (SchroederLabWSU/ecMMU1868-TPS), a genome-scale metabolic model of Mus musculus: 6163 reactions and 291 genes (part 31 of 38).

4923. Transport of Hexanoate, Cytosol (reversible)
   Hexanoyl Coenzyme A (N-C6:0Coenzyme A) [extracellular] → Hexanoyl Coenzyme A (N-C6:0Coenzyme A) [cytoplasm]

4924. Hyocholic acid ABC bile acid transporter
   Adenosine Triphosphate [cytoplasm] + Water [cytoplasm] + Hyocholic acid; gamma-Muricholate [cytoplasm] + 0.645428 prot_Q9CVX4 [cytoplasm] → Adenosine Diphosphate [cytoplasm] + Proton [cytoplasm] + Hyocholic acid; gamma-Muricholate [extracellular] + Orthophosphate [cytoplasm]
   Genes: Abcc3

4925. Hyocholic acid transport via sodium cotransport
   Hyocholic acid; gamma-Muricholate [extracellular] + 2 Sodium [extracellular] + 1.04796 prot_A0A8V5KH54 [cytoplasm] → Hyocholic acid; gamma-Muricholate [cytoplasm] + 2 Sodium [cytoplasm]
   Genes: Slc10a1

4926. Hyocholic acid ABC bile acid transporter
   Adenosine Triphosphate [cytoplasm] + Water [cytoplasm] + Hyocholic acid; gamma-Muricholate [cytoplasm] + 0.253623 prot_Q9JL39 [cytoplasm] → Adenosine Diphosphate [cytoplasm] + Proton [cytoplasm] + Hyocholic acid; gamma-Muricholate [extracellular] + Orthophosphate [cytoplasm]
   Genes: Abcb11

4927. Hyocholic acid transport via sodium cotransport
   Hyocholic acid; gamma-Muricholate [extracellular] + 2 Sodium [extracellular] + 1.14552 prot_P70172 [cytoplasm] → Hyocholic acid; gamma-Muricholate [cytoplasm] + 2 Sodium [cytoplasm]
   Genes: Slc10a2

4928. Hyocholic acid ABC bile acid transporter
   Adenosine Triphosphate [cytoplasm] + Water [cytoplasm] + Hyocholic acid; gamma-Muricholate [cytoplasm] + 0.314753 prot_Q9JL42 [cytoplasm] → Adenosine Diphosphate [cytoplasm] + Proton [cytoplasm] + Hyocholic acid; gamma-Muricholate [extracellular] + Orthophosphate [cytoplasm]
   Genes: Abcc2

4929. Bile salt transport (hyocholic acid)
   Hyocholic acid; gamma-Muricholate [cytoplasm] → Hyocholic acid; gamma-Muricholate [endoplasmic_reticulum]

4930. Bile salt transport (hyocholic acid) (reversible)
   Hyocholic acid; gamma-Muricholate [endoplasmic_reticulum] → Hyocholic acid; gamma-Muricholate [cytoplasm]

4931. Hypoxanthine transport
   Hypoxanthine [extracellular] + 1.34553 prot_A0A494BAC3 [cytoplasm] → Hypoxanthine [cytoplasm]
   Genes: Slc29a2
   MetaNetX MNXR100749

4932. Hypoxanthine transport (reversible)
   Hypoxanthine [cytoplasm] + 1.34553 prot_A0A494BAC3 [cytoplasm] → Hypoxanthine [extracellular]
   Genes: Slc29a2
   MetaNetX MNXR100749

4933. Isochenodeoxycholic acid ABC bile acid transporter
   Adenosine Triphosphate [cytoplasm] + Water [cytoplasm] + Isochenodeoxycholic acid; 3beta,7alpha-Dihydroxy-5beta-cholanic acid [cytoplasm] + 86.4976 prot_Q9CVX4 [cytoplasm] → Adenosine Diphosphate [cytoplasm] + Proton [cytoplasm] + Isochenodeoxycholic acid; 3beta,7alpha-Dihydroxy-5beta-cholanic acid [extracellular] + Orthophosphate [cytoplasm]
   Genes: Abcc3

4934. Isochenodeoxycholic acid transport via sodium cotransport
   Isochenodeoxycholic acid; 3beta,7alpha-Dihydroxy-5beta-cholanic acid [extracellular] + 2 Sodium [extracellular] + 1.04796 prot_A0A8V5KH54 [cytoplasm] → Isochenodeoxycholic acid; 3beta,7alpha-Dihydroxy-5beta-cholanic acid [cytoplasm] + 2 Sodium [cytoplasm]
   Genes: Slc10a1

4935. Isochenodeoxycholic acid ABC bile acid transporter
   Adenosine Triphosphate [cytoplasm] + Water [cytoplasm] + Isochenodeoxycholic acid; 3beta,7alpha-Dihydroxy-5beta-cholanic acid [cytoplasm] + 33.9895 prot_Q9JL39 [cytoplasm] → Adenosine Diphosphate [cytoplasm] + Proton [cytoplasm] + Isochenodeoxycholic acid; 3beta,7alpha-Dihydroxy-5beta-cholanic acid [extracellular] + Orthophosphate [cytoplasm]
   Genes: Abcb11

4936. Isochenodeoxycholic acid transport via sodium cotransport
   Isochenodeoxycholic acid; 3beta,7alpha-Dihydroxy-5beta-cholanic acid [extracellular] + 2 Sodium [extracellular] + 1.14552 prot_P70172 [cytoplasm] → Isochenodeoxycholic acid; 3beta,7alpha-Dihydroxy-5beta-cholanic acid [cytoplasm] + 2 Sodium [cytoplasm]
   Genes: Slc10a2

4937. Isochenodeoxycholic acid ABC bile acid transporter
   Adenosine Triphosphate [cytoplasm] + Water [cytoplasm] + Isochenodeoxycholic acid; 3beta,7alpha-Dihydroxy-5beta-cholanic acid [cytoplasm] + 42.182 prot_Q9JL42 [cytoplasm] → Adenosine Diphosphate [cytoplasm] + Proton [cytoplasm] + Isochenodeoxycholic acid; 3beta,7alpha-Dihydroxy-5beta-cholanic acid [extracellular] + Orthophosphate [cytoplasm]
   Genes: Abcc2

4938. Isochenodeoxycholic acid ABC bile acid transporter
   Adenosine Triphosphate [cytoplasm] + Water [cytoplasm] + Isochenodeoxycholic acid; 3beta,7alpha-Dihydroxy-5beta-cholanic acid [cytoplasm] + 599.388 prot_E9Q236 [cytoplasm] → Adenosine Diphosphate [cytoplasm] + Proton [cytoplasm] + Isochenodeoxycholic acid; 3beta,7alpha-Dihydroxy-5beta-cholanic acid [extracellular] + Orthophosphate [cytoplasm]
   Genes: Abcc4

4939. Transport of Isocitrate
   Isocitric Acid [extracellular] → Isocitric Acid [cytoplasm]

4940. Transport of Isocitrate (reversible)
   Isocitric Acid [cytoplasm] → Isocitric Acid [extracellular]

4941. L-iduronate transport, extracellular
   L-Iduronate [extracellular] → L-Iduronate [cytoplasm]
   MetaNetX MNXR100805

4942. L-iduronate transport, extracellular (reversible)
   L-Iduronate [cytoplasm] → L-Iduronate [extracellular]
   MetaNetX MNXR100805

4943. Transport of IleArgIle, Extracellular
   Proton [extracellular] + Isoleucyl-Arginyl-Isoleucine [extracellular] + 5.99371 prot_Q14BA3 [cytoplasm] → Proton [cytoplasm] + Isoleucyl-Arginyl-Isoleucine [cytoplasm]
   Genes: Slc15a1

4944. Transport of IleArgIle, Extracellular (reversible)
   Proton [cytoplasm] + Isoleucyl-Arginyl-Isoleucine [cytoplasm] + 5.99371 prot_Q14BA3 [cytoplasm] → Proton [extracellular] + Isoleucyl-Arginyl-Isoleucine [extracellular]
   Genes: Slc15a1

4945. Transport of IleArgIle, Extracellular
   Proton [extracellular] + Isoleucyl-Arginyl-Isoleucine [extracellular] + 0.985345 prot_Q8VEK9 [cytoplasm] → Proton [cytoplasm] + Isoleucyl-Arginyl-Isoleucine [cytoplasm]
   Genes: Slc15a2

4946. Transport of IleArgIle, Extracellular (reversible)
   Proton [cytoplasm] + Isoleucyl-Arginyl-Isoleucine [cytoplasm] + 0.985345 prot_Q8VEK9 [cytoplasm] → Proton [extracellular] + Isoleucyl-Arginyl-Isoleucine [extracellular]
   Genes: Slc15a2

4947. Transport of IleAsnHis, Extracellular
   Proton [extracellular] + Isoleucyl-Asparaginyl-Histidine [extracellular] + 8.86697 prot_Q14BA3 [cytoplasm] → Proton [cytoplasm] + Isoleucyl-Asparaginyl-Histidine [cytoplasm]
   Genes: Slc15a1

4948. Transport of IleAsnHis, Extracellular (reversible)
   Proton [cytoplasm] + Isoleucyl-Asparaginyl-Histidine [cytoplasm] + 8.86697 prot_Q14BA3 [cytoplasm] → Proton [extracellular] + Isoleucyl-Asparaginyl-Histidine [extracellular]
   Genes: Slc15a1

4949. Transport of IleAsnHis, Extracellular
   Proton [extracellular] + Isoleucyl-Asparaginyl-Histidine [extracellular] + 1.6982 prot_Q8VEK9 [cytoplasm] → Proton [cytoplasm] + Isoleucyl-Asparaginyl-Histidine [cytoplasm]
   Genes: Slc15a2

4950. Transport of IleAsnHis, Extracellular (reversible)
   Proton [cytoplasm] + Isoleucyl-Asparaginyl-Histidine [cytoplasm] + 1.6982 prot_Q8VEK9 [cytoplasm] → Proton [extracellular] + Isoleucyl-Asparaginyl-Histidine [extracellular]
   Genes: Slc15a2

4951. Transport of IleAsp, Extracellular
   Proton [extracellular] + Isolecyl-Aspartate [extracellular] + 2.35993 prot_Q14BA3 [cytoplasm] → Proton [cytoplasm] + Isolecyl-Aspartate [cytoplasm]
   Genes: Slc15a1

4952. Transport of IleAsp, Extracellular (reversible)
   Proton [cytoplasm] + Isolecyl-Aspartate [cytoplasm] + 2.35993 prot_Q14BA3 [cytoplasm] → Proton [extracellular] + Isolecyl-Aspartate [extracellular]
   Genes: Slc15a1

4953. Transport of IleAsp, Extracellular
   Proton [extracellular] + Isolecyl-Aspartate [extracellular] + 0.815631 prot_Q8VEK9 [cytoplasm] → Proton [cytoplasm] + Isolecyl-Aspartate [cytoplasm]
   Genes: Slc15a2

4954. Transport of IleAsp, Extracellular (reversible)
   Proton [cytoplasm] + Isolecyl-Aspartate [cytoplasm] + 0.815631 prot_Q8VEK9 [cytoplasm] → Proton [extracellular] + Isolecyl-Aspartate [extracellular]
   Genes: Slc15a2

4955. Transport of IleGlnGlu, Extracellular
   Proton [extracellular] + Isolecyl-Glutaminyl-Glutamate [extracellular] + 2.35993 prot_Q14BA3 [cytoplasm] → Proton [cytoplasm] + Isolecyl-Glutaminyl-Glutamate [cytoplasm]
   Genes: Slc15a1

4956. Transport of IleGlnGlu, Extracellular (reversible)
   Proton [cytoplasm] + Isolecyl-Glutaminyl-Glutamate [cytoplasm] + 2.35993 prot_Q14BA3 [cytoplasm] → Proton [extracellular] + Isolecyl-Glutaminyl-Glutamate [extracellular]
   Genes: Slc15a1

4957. Transport of IleGlnGlu, Extracellular
   Proton [extracellular] + Isolecyl-Glutaminyl-Glutamate [extracellular] + 0.815631 prot_Q8VEK9 [cytoplasm] → Proton [cytoplasm] + Isolecyl-Glutaminyl-Glutamate [cytoplasm]
   Genes: Slc15a2

4958. Transport of IleGlnGlu, Extracellular (reversible)
   Proton [cytoplasm] + Isolecyl-Glutaminyl-Glutamate [cytoplasm] + 0.815631 prot_Q8VEK9 [cytoplasm] → Proton [extracellular] + Isolecyl-Glutaminyl-Glutamate [extracellular]
   Genes: Slc15a2

4959. Transport of IleGlyArg, Extracellular
   Proton [extracellular] + Isolecyl-Glycyl-Arginine [extracellular] + 2.35993 prot_Q14BA3 [cytoplasm] → Proton [cytoplasm] + Isolecyl-Glycyl-Arginine [cytoplasm]
   Genes: Slc15a1

4960. Transport of IleGlyArg, Extracellular (reversible)
   Proton [cytoplasm] + Isolecyl-Glycyl-Arginine [cytoplasm] + 2.35993 prot_Q14BA3 [cytoplasm] → Proton [extracellular] + Isolecyl-Glycyl-Arginine [extracellular]
   Genes: Slc15a1

4961. Transport of IleGlyArg, Extracellular
   Proton [extracellular] + Isolecyl-Glycyl-Arginine [extracellular] + 0.815631 prot_Q8VEK9 [cytoplasm] → Proton [cytoplasm] + Isolecyl-Glycyl-Arginine [cytoplasm]
   Genes: Slc15a2

4962. Transport of IleGlyArg, Extracellular (reversible)
   Proton [cytoplasm] + Isolecyl-Glycyl-Arginine [cytoplasm] + 0.815631 prot_Q8VEK9 [cytoplasm] → Proton [extracellular] + Isolecyl-Glycyl-Arginine [extracellular]
   Genes: Slc15a2

4963. Transport of IleProLys, Extracellular
   Proton [extracellular] + Isolecyl-Prolyl-Lysine [extracellular] + 2.35993 prot_Q14BA3 [cytoplasm] → Proton [cytoplasm] + Isolecyl-Prolyl-Lysine [cytoplasm]
   Genes: Slc15a1

4964. Transport of IleProLys, Extracellular (reversible)
   Proton [cytoplasm] + Isolecyl-Prolyl-Lysine [cytoplasm] + 2.35993 prot_Q14BA3 [cytoplasm] → Proton [extracellular] + Isolecyl-Prolyl-Lysine [extracellular]
   Genes: Slc15a1

4965. Transport of IleProLys, Extracellular
   Proton [extracellular] + Isolecyl-Prolyl-Lysine [extracellular] + 0.815631 prot_Q8VEK9 [cytoplasm] → Proton [cytoplasm] + Isolecyl-Prolyl-Lysine [cytoplasm]
   Genes: Slc15a2

4966. Transport of IleProLys, Extracellular (reversible)
   Proton [cytoplasm] + Isolecyl-Prolyl-Lysine [cytoplasm] + 0.815631 prot_Q8VEK9 [cytoplasm] → Proton [extracellular] + Isolecyl-Prolyl-Lysine [extracellular]
   Genes: Slc15a2

4967. Transport of IleSerArg, Extracellular
   Proton [extracellular] + Isolecyl-Seryl-Arginine [extracellular] + 2.35993 prot_Q14BA3 [cytoplasm] → Proton [cytoplasm] + Isolecyl-Seryl-Arginine [cytoplasm]
   Genes: Slc15a1

4968. Transport of IleSerArg, Extracellular (reversible)
   Proton [cytoplasm] + Isolecyl-Seryl-Arginine [cytoplasm] + 2.35993 prot_Q14BA3 [cytoplasm] → Proton [extracellular] + Isolecyl-Seryl-Arginine [extracellular]
   Genes: Slc15a1

4969. Transport of IleSerArg, Extracellular
   Proton [extracellular] + Isolecyl-Seryl-Arginine [extracellular] + 0.815631 prot_Q8VEK9 [cytoplasm] → Proton [cytoplasm] + Isolecyl-Seryl-Arginine [cytoplasm]
   Genes: Slc15a2

4970. Transport of IleSerArg, Extracellular (reversible)
   Proton [cytoplasm] + Isolecyl-Seryl-Arginine [cytoplasm] + 0.815631 prot_Q8VEK9 [cytoplasm] → Proton [extracellular] + Isolecyl-Seryl-Arginine [extracellular]
   Genes: Slc15a2

4971. Transport of IleTrptyr, Extracellular
   Proton [extracellular] + Isolecyl-Tryptophanyl-Tyrosine [extracellular] + 2.35993 prot_Q14BA3 [cytoplasm] → Proton [cytoplasm] + Isolecyl-Tryptophanyl-Tyrosine [cytoplasm]
   Genes: Slc15a1

4972. Transport of IleTrptyr, Extracellular (reversible)
   Proton [cytoplasm] + Isolecyl-Tryptophanyl-Tyrosine [cytoplasm] + 2.35993 prot_Q14BA3 [cytoplasm] → Proton [extracellular] + Isolecyl-Tryptophanyl-Tyrosine [extracellular]
   Genes: Slc15a1

4973. Transport of IleTrptyr, Extracellular
   Proton [extracellular] + Isolecyl-Tryptophanyl-Tyrosine [extracellular] + 0.815631 prot_Q8VEK9 [cytoplasm] → Proton [cytoplasm] + Isolecyl-Tryptophanyl-Tyrosine [cytoplasm]
   Genes: Slc15a2

4974. Transport of IleTrptyr, Extracellular (reversible)
   Proton [cytoplasm] + Isolecyl-Tryptophanyl-Tyrosine [cytoplasm] + 0.815631 prot_Q8VEK9 [cytoplasm] → Proton [extracellular] + Isolecyl-Tryptophanyl-Tyrosine [extracellular]
   Genes: Slc15a2

4975. Assumed Passive Diffusion into Extracellular Space
   Imidazol-4-Ylacetate [extracellular] → Imidazol-4-Ylacetate [cytoplasm]

4976. Assumed Passive Diffusion into Extracellular Space (reversible)
   Imidazol-4-Ylacetate [cytoplasm] → Imidazol-4-Ylacetate [extracellular]

4977. Transport of IMP
   Inosine-5'-Monophosphate [extracellular] → Inosine-5'-Monophosphate [cytoplasm]

4978. Transport of IMP (reversible)
   Inosine-5'-Monophosphate [cytoplasm] → Inosine-5'-Monophosphate [extracellular]

4979. Transport of Indole-3-Acetate
   Indole-3-Acetate [cytoplasm] → Indole-3-Acetate [extracellular]

4980. Transport of Indole-3-Acetate (reversible)
   Indole-3-Acetate [extracellular] → Indole-3-Acetate [cytoplasm]

4981. Inositol transport in via proton symport
   Proton [extracellular] + Myo-Inositol [extracellular] + 104.045 prot_A3KMF6 [cytoplasm] → Proton [cytoplasm] + Myo-Inositol [cytoplasm]
   Genes: Slc2a13
   MetaNetX MNXR100841

4982. Inositol transport in via proton symport (reversible)
   Proton [cytoplasm] + Myo-Inositol [cytoplasm] + 104.045 prot_A3KMF6 [cytoplasm] → Proton [extracellular] + Myo-Inositol [extracellular]
   Genes: Slc2a13
   MetaNetX MNXR100841

4983. Inositol transport via sodium symport
   Myo-Inositol [extracellular] + Sodium [extracellular] + 0.692567 prot_Q3UMR9 [cytoplasm] → Myo-Inositol [cytoplasm] + Sodium [cytoplasm]
   Genes: Slc5a3
   MetaNetX MNXR100840

4984. Inositol transport via sodium symport (reversible)
   Myo-Inositol [cytoplasm] + 2 Sodium [cytoplasm] + 0.418663 prot_D3YW46 [cytoplasm] → Myo-Inositol [extracellular] + 2 Sodium [extracellular]
   Genes: Slc5a11
   MetaNetX MNXR100847

4985. Inositol transport via sodium symport
   Myo-Inositol [extracellular] + 2 Sodium [extracellular] + 0.418663 prot_D3YW46 [cytoplasm] → Myo-Inositol [cytoplasm] + 2 Sodium [cytoplasm]
   Genes: Slc5a11
   MetaNetX MNXR100847

4986. Inositol transport via sodium symport (reversible)
   Myo-Inositol [cytoplasm] + Sodium [cytoplasm] + 0.692567 prot_Q3UMR9 [cytoplasm] → Myo-Inositol [extracellular] + Sodium [extracellular]
   Genes: Slc5a3
   MetaNetX MNXR100840

4987. Inosine transport in via proton symport
   Proton [extracellular] + Inosine [extracellular] + 0.113879 prot_D6RFS6 [cytoplasm] → Proton [cytoplasm] + Inosine [cytoplasm]
   Genes: Slc28a3
   Rhea 29963, 29964; MetaNetX MNXR100850

4988. Inosine transport in via proton symport (reversible)
   Proton [cytoplasm] + Inosine [cytoplasm] + 0.113879 prot_D6RFS6 [cytoplasm] → Proton [extracellular] + Inosine [extracellular]
   Genes: Slc28a3
   Rhea 29963, 29964; MetaNetX MNXR100850

4989. Inosine transport in via sodium symport
   Inosine [extracellular] + Sodium [extracellular] + 0.821385 prot_C1PHX7 [cytoplasm] → Inosine [cytoplasm] + Sodium [cytoplasm]
   Genes: Slc28a2
   MetaNetX MNXR100851

4990. Inosine transport (diffusion) (reversible)
   Inosine [cytoplasm] + 1.42724 prot_A0A494BAC3 [cytoplasm] → Inosine [extracellular]
   Genes: Slc29a2
   MetaNetX MNXR100849

4991. Inosine transport in via sodium symport
   Inosine [extracellular] + Sodium [extracellular] + 0.113879 prot_D6RFS6 [cytoplasm] → Inosine [cytoplasm] + Sodium [cytoplasm]
   Genes: Slc28a3
   MetaNetX MNXR100851

4992. Inosine transport (diffusion) (reversible)
   Inosine [cytoplasm] + 3.92395 prot_A8VP81 [cytoplasm] → Inosine [extracellular]
   Genes: Slc29a1
   MetaNetX MNXR100849

4993. Inosine transport in via sodium (1:2) symport
   Inosine [extracellular] + 2 Sodium [extracellular] + 0.113879 prot_D6RFS6 [cytoplasm] → Inosine [cytoplasm] + 2 Sodium [cytoplasm]
   Genes: Slc28a3
   MetaNetX MNXR100852

4994. Inosine transport (diffusion)
   Inosine [extracellular] + 1.42724 prot_A0A494BAC3 [cytoplasm] → Inosine [cytoplasm]
   Genes: Slc29a2
   MetaNetX MNXR100849

4995. Inosine transport (diffusion)
   Inosine [extracellular] + 3.92395 prot_A8VP81 [cytoplasm] → Inosine [cytoplasm]
   Genes: Slc29a1
   MetaNetX MNXR100849

4996. Isocholic acid ABC bile acid transporter
   Adenosine Triphosphate [cytoplasm] + Water [cytoplasm] + Isochenodeoxycholic acid; 3beta,7alpha,12alpha-Trihydroxy-5beta-cholanic acid [cytoplasm] + 86.4976 prot_Q9CVX4 [cytoplasm] → Adenosine Diphosphate [cytoplasm] + Proton [cytoplasm] + Isochenodeoxycholic acid; 3beta,7alpha,12alpha-Trihydroxy-5beta-cholanic acid [extracellular] + Orthophosphate [cytoplasm]
   Genes: Abcc3

4997. Isocholic acid transport via sodium cotransport
   Isochenodeoxycholic acid; 3beta,7alpha,12alpha-Trihydroxy-5beta-cholanic acid [extracellular] + 2 Sodium [extracellular] + 1.04796 prot_A0A8V5KH54 [cytoplasm] → Isochenodeoxycholic acid; 3beta,7alpha,12alpha-Trihydroxy-5beta-cholanic acid [cytoplasm] + 2 Sodium [cytoplasm]
   Genes: Slc10a1

4998. Isocholic acid ABC bile acid transporter
   Adenosine Triphosphate [cytoplasm] + Water [cytoplasm] + Isochenodeoxycholic acid; 3beta,7alpha,12alpha-Trihydroxy-5beta-cholanic acid [cytoplasm] + 33.9895 prot_Q9JL39 [cytoplasm] → Adenosine Diphosphate [cytoplasm] + Proton [cytoplasm] + Isochenodeoxycholic acid; 3beta,7alpha,12alpha-Trihydroxy-5beta-cholanic acid [extracellular] + Orthophosphate [cytoplasm]
   Genes: Abcb11

4999. Isocholic acid transport via sodium cotransport
   Isochenodeoxycholic acid; 3beta,7alpha,12alpha-Trihydroxy-5beta-cholanic acid [extracellular] + 2 Sodium [extracellular] + 1.14552 prot_P70172 [cytoplasm] → Isochenodeoxycholic acid; 3beta,7alpha,12alpha-Trihydroxy-5beta-cholanic acid [cytoplasm] + 2 Sodium [cytoplasm]
   Genes: Slc10a2

5000. Isocholic acid ABC bile acid transporter
   Adenosine Triphosphate [cytoplasm] + Water [cytoplasm] + Isochenodeoxycholic acid; 3beta,7alpha,12alpha-Trihydroxy-5beta-cholanic acid [cytoplasm] + 42.182 prot_Q9JL42 [cytoplasm] → Adenosine Diphosphate [cytoplasm] + Proton [cytoplasm] + Isochenodeoxycholic acid; 3beta,7alpha,12alpha-Trihydroxy-5beta-cholanic acid [extracellular] + Orthophosphate [cytoplasm]
   Genes: Abcc2

5001. Isocholic acid ABC bile acid transporter
   Adenosine Triphosphate [cytoplasm] + Water [cytoplasm] + Isochenodeoxycholic acid; 3beta,7alpha,12alpha-Trihydroxy-5beta-cholanic acid [cytoplasm] + 599.388 prot_E9Q236 [cytoplasm] → Adenosine Diphosphate [cytoplasm] + Proton [cytoplasm] + Isochenodeoxycholic acid; 3beta,7alpha,12alpha-Trihydroxy-5beta-cholanic acid [extracellular] + Orthophosphate [cytoplasm]
   Genes: Abcc4

5002. Transport of L-2-Aminoadipate
   L-2-Aminoadipate [extracellular] → L-2-Aminoadipate [cytoplasm]

5003. Transport of L-2-Aminoadipate (reversible)
   L-2-Aminoadipate [cytoplasm] → L-2-Aminoadipate [extracellular]

5004. Glucuronidated bile acid excretion (LCA-24G)
   Adenosine Triphosphate [cytoplasm] + Water [cytoplasm] + Lithocholic acid-24glucuronide, CDCA-24G [cytoplasm] + 0.645428 prot_Q9CVX4 [cytoplasm] → Adenosine Diphosphate [cytoplasm] + Proton [cytoplasm] + Lithocholic acid-24glucuronide, CDCA-24G [extracellular] + Orthophosphate [cytoplasm]
   Genes: Abcc3

5005. Glucuronidated bile acid excretion (LCA-24G)
   Adenosine Triphosphate [cytoplasm] + Water [cytoplasm] + Lithocholic acid-24glucuronide, CDCA-24G [cytoplasm] + 0.253623 prot_Q9JL39 [cytoplasm] → Adenosine Diphosphate [cytoplasm] + Proton [cytoplasm] + Lithocholic acid-24glucuronide, CDCA-24G [extracellular] + Orthophosphate [cytoplasm]
   Genes: Abcb11

5006. Glucuronidated bile acid excretion (LCA-24G)
   Adenosine Triphosphate [cytoplasm] + Water [cytoplasm] + Lithocholic acid-24glucuronide, CDCA-24G [cytoplasm] + 0.314753 prot_Q9JL42 [cytoplasm] → Adenosine Diphosphate [cytoplasm] + Proton [cytoplasm] + Lithocholic acid-24glucuronide, CDCA-24G [extracellular] + Orthophosphate [cytoplasm]
   Genes: Abcc2

5007. Glucuronidated bile acid excretion (LCA-24G)
   Adenosine Triphosphate [cytoplasm] + Water [cytoplasm] + Lithocholic acid-24glucuronide, CDCA-24G [cytoplasm] + 0.522656 prot_A0A0N4SWA2 [cytoplasm] → Adenosine Diphosphate [cytoplasm] + Proton [cytoplasm] + Lithocholic acid-24glucuronide, CDCA-24G [extracellular] + Orthophosphate [cytoplasm]
   Genes: Abcg2

5008. Glucuronidated Compound Transport (LCA-24G)
   Lithocholic acid-24glucuronide, CDCA-24G [cytoplasm] → Lithocholic acid-24glucuronide, CDCA-24G [endoplasmic_reticulum]

5009. Glucuronidated Compound Transport (LCA-24G) (reversible)
   Lithocholic acid-24glucuronide, CDCA-24G [endoplasmic_reticulum] → Lithocholic acid-24glucuronide, CDCA-24G [cytoplasm]

5010. Glucuronidated bile acid excretion (LCA-3G)
   Adenosine Triphosphate [cytoplasm] + Water [cytoplasm] + Lithocholic acid-3glucuronide, CDCA-3G [cytoplasm] + 0.645428 prot_Q9CVX4 [cytoplasm] → Adenosine Diphosphate [cytoplasm] + Proton [cytoplasm] + Lithocholic acid-3glucuronide, CDCA-3G [extracellular] + Orthophosphate [cytoplasm]
   Genes: Abcc3

5011. Glucuronidated bile acid excretion (LCA-3G)
   Adenosine Triphosphate [cytoplasm] + Water [cytoplasm] + Lithocholic acid-3glucuronide, CDCA-3G [cytoplasm] + 0.253623 prot_Q9JL39 [cytoplasm] → Adenosine Diphosphate [cytoplasm] + Proton [cytoplasm] + Lithocholic acid-3glucuronide, CDCA-3G [extracellular] + Orthophosphate [cytoplasm]
   Genes: Abcb11

5012. Glucuronidated bile acid excretion (LCA-3G)
   Adenosine Triphosphate [cytoplasm] + Water [cytoplasm] + Lithocholic acid-3glucuronide, CDCA-3G [cytoplasm] + 0.314753 prot_Q9JL42 [cytoplasm] → Adenosine Diphosphate [cytoplasm] + Proton [cytoplasm] + Lithocholic acid-3glucuronide, CDCA-3G [extracellular] + Orthophosphate [cytoplasm]
   Genes: Abcc2

5013. Glucuronidated bile acid excretion (LCA-3G)
   Adenosine Triphosphate [cytoplasm] + Water [cytoplasm] + Lithocholic acid-3glucuronide, CDCA-3G [cytoplasm] + 0.522656 prot_A0A0N4SWA2 [cytoplasm] → Adenosine Diphosphate [cytoplasm] + Proton [cytoplasm] + Lithocholic acid-3glucuronide, CDCA-3G [extracellular] + Orthophosphate [cytoplasm]
   Genes: Abcg2

5014. Glucuronidated Compound Transport (LCA-3G)
   Lithocholic acid-3glucuronide, CDCA-3G [cytoplasm] → Lithocholic acid-3glucuronide, CDCA-3G [endoplasmic_reticulum]

5015. Glucuronidated Compound Transport (LCA-3G) (reversible)
   Lithocholic acid-3glucuronide, CDCA-3G [endoplasmic_reticulum] → Lithocholic acid-3glucuronide, CDCA-3G [cytoplasm]

5016. Lithocholic acid 3-sulfate ABC bile acid transporter
   Adenosine Triphosphate [cytoplasm] + Water [cytoplasm] + Lithocholic acid 3-sulfate [cytoplasm] + 10.7829 prot_Q9CVX4 [cytoplasm] → Adenosine Diphosphate [cytoplasm] + Proton [cytoplasm] + Lithocholic acid 3-sulfate [extracellular] + Orthophosphate [cytoplasm]
   Genes: Abcc3

5017. Lithocholic acid 3-sulfate ABC bile acid transporter
   Adenosine Triphosphate [cytoplasm] + Water [cytoplasm] + Lithocholic acid 3-sulfate [cytoplasm] + 158.277 prot_E9Q236 [cytoplasm] → Adenosine Diphosphate [cytoplasm] + Proton [cytoplasm] + Lithocholic acid 3-sulfate [extracellular] + Orthophosphate [cytoplasm]
   Genes: Abcc4

5018. Lithocholic acid 3-sulfate ABC bile acid transporter
   Adenosine Triphosphate [cytoplasm] + Water [cytoplasm] + Lithocholic acid 3-sulfate [cytoplasm] + 14.9874 prot_Q9JL42 [cytoplasm] → Adenosine Diphosphate [cytoplasm] + Proton [cytoplasm] + Lithocholic acid 3-sulfate [extracellular] + Orthophosphate [cytoplasm]
   Genes: Abcc2

5019. Lithocholic acid 3-sulfate ABC bile acid transporter
   Adenosine Triphosphate [cytoplasm] + Water [cytoplasm] + Lithocholic acid 3-sulfate [cytoplasm] + 6.91622 prot_A0A0N4SWA2 [cytoplasm] → Adenosine Diphosphate [cytoplasm] + Proton [cytoplasm] + Lithocholic acid 3-sulfate [extracellular] + Orthophosphate [cytoplasm]
   Genes: Abcg2

5020. Transport of LeuAlaArg, Extracellular
   Proton [extracellular] + Leucyl-Alanyl-Arginine [extracellular] + 1.79753 prot_Q14BA3 [cytoplasm] → Proton [cytoplasm] + Leucyl-Alanyl-Arginine [cytoplasm]
   Genes: Slc15a1

5021. Transport of LeuAlaArg, Extracellular (reversible)
   Proton [cytoplasm] + Leucyl-Alanyl-Arginine [cytoplasm] + 1.79753 prot_Q14BA3 [cytoplasm] → Proton [extracellular] + Leucyl-Alanyl-Arginine [extracellular]
   Genes: Slc15a1

5022. Transport of LeuAlaArg, Extracellular
   Proton [extracellular] + Leucyl-Alanyl-Arginine [extracellular] + 0.160043 prot_Q8VEK9 [cytoplasm] → Proton [cytoplasm] + Leucyl-Alanyl-Arginine [cytoplasm]
   Genes: Slc15a2

5023. Transport of LeuAlaArg, Extracellular (reversible)
   Proton [cytoplasm] + Leucyl-Alanyl-Arginine [cytoplasm] + 0.160043 prot_Q8VEK9 [cytoplasm] → Proton [extracellular] + Leucyl-Alanyl-Arginine [extracellular]
   Genes: Slc15a2

5024. Transport of LeuAsnAsp, Extracellular
   Proton [extracellular] + Leucyl-Asparaginyl-Aspartate [extracellular] + 2.35993 prot_Q14BA3 [cytoplasm] → Proton [cytoplasm] + Leucyl-Asparaginyl-Aspartate [cytoplasm]
   Genes: Slc15a1

5025. Transport of LeuAsnAsp, Extracellular (reversible)
   Proton [cytoplasm] + Leucyl-Asparaginyl-Aspartate [cytoplasm] + 2.35993 prot_Q14BA3 [cytoplasm] → Proton [extracellular] + Leucyl-Asparaginyl-Aspartate [extracellular]
   Genes: Slc15a1

5026. Transport of LeuAsnAsp, Extracellular
   Proton [extracellular] + Leucyl-Asparaginyl-Aspartate [extracellular] + 0.815631 prot_Q8VEK9 [cytoplasm] → Proton [cytoplasm] + Leucyl-Asparaginyl-Aspartate [cytoplasm]
   Genes: Slc15a2

5027. Transport of LeuAsnAsp, Extracellular (reversible)
   Proton [cytoplasm] + Leucyl-Asparaginyl-Aspartate [cytoplasm] + 0.815631 prot_Q8VEK9 [cytoplasm] → Proton [extracellular] + Leucyl-Asparaginyl-Aspartate [extracellular]
   Genes: Slc15a2

5028. Transport of LeuAspLys, Extracellular
   Proton [extracellular] + Leucyl-Aspartyl-Lysine [extracellular] + 2.20169 prot_Q14BA3 [cytoplasm] → Proton [cytoplasm] + Leucyl-Aspartyl-Lysine [cytoplasm]
   Genes: Slc15a1

5029. Transport of LeuAspLys, Extracellular (reversible)
   Proton [cytoplasm] + Leucyl-Aspartyl-Lysine [cytoplasm] + 2.20169 prot_Q14BA3 [cytoplasm] → Proton [extracellular] + Leucyl-Aspartyl-Lysine [extracellular]
   Genes: Slc15a1

5030. Transport of LeuAspLys, Extracellular
   Proton [extracellular] + Leucyl-Aspartyl-Lysine [extracellular] + 0.219792 prot_Q8VEK9 [cytoplasm] → Proton [cytoplasm] + Leucyl-Aspartyl-Lysine [cytoplasm]
   Genes: Slc15a2

5031. Transport of LeuAspLys, Extracellular (reversible)
   Proton [cytoplasm] + Leucyl-Aspartyl-Lysine [cytoplasm] + 0.219792 prot_Q8VEK9 [cytoplasm] → Proton [extracellular] + Leucyl-Aspartyl-Lysine [extracellular]
   Genes: Slc15a2

5032. Transport of LeuLeuTrp, Extracellular
   Proton [extracellular] + Leucyl-Leucyl-Tryptophan [extracellular] + 3.50759 prot_Q14BA3 [cytoplasm] → Proton [cytoplasm] + Leucyl-Leucyl-Tryptophan [cytoplasm]
   Genes: Slc15a1

5033. Transport of LeuLeuTrp, Extracellular (reversible)
   Proton [cytoplasm] + Leucyl-Leucyl-Tryptophan [cytoplasm] + 3.50759 prot_Q14BA3 [cytoplasm] → Proton [extracellular] + Leucyl-Leucyl-Tryptophan [extracellular]
   Genes: Slc15a1

5034. Transport of LeuLeuTrp, Extracellular
   Proton [extracellular] + Leucyl-Leucyl-Tryptophan [extracellular] + 0.432056 prot_Q8VEK9 [cytoplasm] → Proton [cytoplasm] + Leucyl-Leucyl-Tryptophan [cytoplasm]
   Genes: Slc15a2

5035. Transport of LeuLeuTrp, Extracellular (reversible)
   Proton [cytoplasm] + Leucyl-Leucyl-Tryptophan [cytoplasm] + 0.432056 prot_Q8VEK9 [cytoplasm] → Proton [extracellular] + Leucyl-Leucyl-Tryptophan [extracellular]
   Genes: Slc15a2

5036. Transport of LeuProArg, Extracellular
   Proton [extracellular] + Leucyl-Prolyl-Arginine [extracellular] + 2.60657 prot_Q14BA3 [cytoplasm] → Proton [cytoplasm] + Leucyl-Prolyl-Arginine [cytoplasm]
   Genes: Slc15a1

5037. Transport of LeuProArg, Extracellular (reversible)
   Proton [cytoplasm] + Leucyl-Prolyl-Arginine [cytoplasm] + 2.60657 prot_Q14BA3 [cytoplasm] → Proton [extracellular] + Leucyl-Prolyl-Arginine [extracellular]
   Genes: Slc15a1

5038. Transport of LeuProArg, Extracellular
   Proton [extracellular] + Leucyl-Prolyl-Arginine [extracellular] + 0.22038 prot_Q8VEK9 [cytoplasm] → Proton [cytoplasm] + Leucyl-Prolyl-Arginine [cytoplasm]
   Genes: Slc15a2

5039. Transport of LeuProArg, Extracellular (reversible)
   Proton [cytoplasm] + Leucyl-Prolyl-Arginine [cytoplasm] + 0.22038 prot_Q8VEK9 [cytoplasm] → Proton [extracellular] + Leucyl-Prolyl-Arginine [extracellular]
   Genes: Slc15a2

5040. Transport of LeuPro, Extracellular
   Proton [extracellular] + Leucyl-Proline [extracellular] + 2.24497 prot_Q14BA3 [cytoplasm] → Proton [cytoplasm] + Leucyl-Proline [cytoplasm]
   Genes: Slc15a1

5041. Transport of LeuPro, Extracellular (reversible)
   Proton [cytoplasm] + Leucyl-Proline [cytoplasm] + 2.24497 prot_Q14BA3 [cytoplasm] → Proton [extracellular] + Leucyl-Proline [extracellular]
   Genes: Slc15a1

5042. Transport of LeuPro, Extracellular
   Proton [extracellular] + Leucyl-Proline [extracellular] + 0.182228 prot_Q8VEK9 [cytoplasm] → Proton [cytoplasm] + Leucyl-Proline [cytoplasm]
   Genes: Slc15a2

5043. Transport of LeuPro, Extracellular (reversible)
   Proton [cytoplasm] + Leucyl-Proline [cytoplasm] + 0.182228 prot_Q8VEK9 [cytoplasm] → Proton [extracellular] + Leucyl-Proline [extracellular]
   Genes: Slc15a2

5044. Transport of LeuSerTrp, Extracellular
   Proton [extracellular] + Leucyl-Seryl-Tryptophan [extracellular] + 3.63393 prot_Q14BA3 [cytoplasm] → Proton [cytoplasm] + Leucyl-Seryl-Tryptophan [cytoplasm]
   Genes: Slc15a1

5045. Transport of LeuSerTrp, Extracellular (reversible)
   Proton [cytoplasm] + Leucyl-Seryl-Tryptophan [cytoplasm] + 3.63393 prot_Q14BA3 [cytoplasm] → Proton [extracellular] + Leucyl-Seryl-Tryptophan [extracellular]
   Genes: Slc15a1

5046. Transport of LeuSerTrp, Extracellular
   Proton [extracellular] + Leucyl-Seryl-Tryptophan [extracellular] + 0.468676 prot_Q8VEK9 [cytoplasm] → Proton [cytoplasm] + Leucyl-Seryl-Tryptophan [cytoplasm]
   Genes: Slc15a2

5047. Transport of LeuSerTrp, Extracellular (reversible)
   Proton [cytoplasm] + Leucyl-Seryl-Tryptophan [cytoplasm] + 0.468676 prot_Q8VEK9 [cytoplasm] → Proton [extracellular] + Leucyl-Seryl-Tryptophan [extracellular]
   Genes: Slc15a2

5048. Transport of LeuTrpArg, Extracellular
   Proton [extracellular] + Leucyl-Tryptophanyl-Arginine [extracellular] + 2.44491 prot_Q14BA3 [cytoplasm] → Proton [cytoplasm] + Leucyl-Tryptophanyl-Arginine [cytoplasm]
   Genes: Slc15a1

5049. Transport of LeuTrpArg, Extracellular (reversible)
   Proton [cytoplasm] + Leucyl-Tryptophanyl-Arginine [cytoplasm] + 2.44491 prot_Q14BA3 [cytoplasm] → Proton [extracellular] + Leucyl-Tryptophanyl-Arginine [extracellular]
   Genes: Slc15a1

5050. Transport of LeuTrpArg, Extracellular
   Proton [extracellular] + Leucyl-Tryptophanyl-Arginine [extracellular] + 0.21097 prot_Q8VEK9 [cytoplasm] → Proton [cytoplasm] + Leucyl-Tryptophanyl-Arginine [cytoplasm]
   Genes: Slc15a2

5051. Transport of LeuTrpArg, Extracellular (reversible)
   Proton [cytoplasm] + Leucyl-Tryptophanyl-Arginine [cytoplasm] + 0.21097 prot_Q8VEK9 [cytoplasm] → Proton [extracellular] + Leucyl-Tryptophanyl-Arginine [extracellular]
   Genes: Slc15a2

5052. Transport of LeuTrp, Extracellular
   Proton [extracellular] + Leucyl-Tryptophan [extracellular] + 3.3615 prot_Q14BA3 [cytoplasm] → Proton [cytoplasm] + Leucyl-Tryptophan [cytoplasm]
   Genes: Slc15a1

5053. Transport of LeuTrp, Extracellular (reversible)
   Proton [cytoplasm] + Leucyl-Tryptophan [cytoplasm] + 3.3615 prot_Q14BA3 [cytoplasm] → Proton [extracellular] + Leucyl-Tryptophan [extracellular]
   Genes: Slc15a1

5054. Transport of LeuTrp, Extracellular
   Proton [extracellular] + Leucyl-Tryptophan [extracellular] + 0.334484 prot_Q8VEK9 [cytoplasm] → Proton [cytoplasm] + Leucyl-Tryptophan [cytoplasm]
   Genes: Slc15a2

5055. Transport of LeuTrp, Extracellular (reversible)
   Proton [cytoplasm] + Leucyl-Tryptophan [cytoplasm] + 0.334484 prot_Q8VEK9 [cytoplasm] → Proton [extracellular] + Leucyl-Tryptophan [extracellular]
   Genes: Slc15a2

5056. Transport of Leutyrtyr, Extracellular
   Proton [extracellular] + Leucyl-Tyrosyl-Tyrosine [extracellular] + 1.72797 prot_Q14BA3 [cytoplasm] → Proton [cytoplasm] + Leucyl-Tyrosyl-Tyrosine [cytoplasm]
   Genes: Slc15a1

5057. Transport of Leutyrtyr, Extracellular (reversible)
   Proton [cytoplasm] + Leucyl-Tyrosyl-Tyrosine [cytoplasm] + 1.72797 prot_Q14BA3 [cytoplasm] → Proton [extracellular] + Leucyl-Tyrosyl-Tyrosine [extracellular]
   Genes: Slc15a1

5058. Transport of Leutyrtyr, Extracellular
   Proton [extracellular] + Leucyl-Tyrosyl-Tyrosine [extracellular] + 0.152916 prot_Q8VEK9 [cytoplasm] → Proton [cytoplasm] + Leucyl-Tyrosyl-Tyrosine [cytoplasm]
   Genes: Slc15a2

5059. Transport of Leutyrtyr, Extracellular (reversible)
   Proton [cytoplasm] + Leucyl-Tyrosyl-Tyrosine [cytoplasm] + 0.152916 prot_Q8VEK9 [cytoplasm] → Proton [extracellular] + Leucyl-Tyrosyl-Tyrosine [extracellular]
   Genes: Slc15a2

5060. Transport of LeuVal, Extracellular
   Proton [extracellular] + Leucyl-Valine [extracellular] + 2.75965 prot_Q14BA3 [cytoplasm] → Proton [cytoplasm] + Leucyl-Valine [cytoplasm]
   Genes: Slc15a1

5061. Transport of LeuVal, Extracellular (reversible)
   Proton [cytoplasm] + Leucyl-Valine [cytoplasm] + 2.75965 prot_Q14BA3 [cytoplasm] → Proton [extracellular] + Leucyl-Valine [extracellular]
   Genes: Slc15a1

5062. Transport of LeuVal, Extracellular
   Proton [extracellular] + Leucyl-Valine [extracellular] + 0.215147 prot_Q8VEK9 [cytoplasm] → Proton [cytoplasm] + Leucyl-Valine [cytoplasm]
   Genes: Slc15a2

5063. Transport of LeuVal, Extracellular (reversible)
   Proton [cytoplasm] + Leucyl-Valine [cytoplasm] + 0.215147 prot_Q8VEK9 [cytoplasm] → Proton [extracellular] + Leucyl-Valine [extracellular]
   Genes: Slc15a2

5064. Transport of Homocystine
   L-Homocystine [cytoplasm] → L-Homocystine [extracellular]

5065. Transport of Homocystine (reversible)
   L-Homocystine [extracellular] → L-Homocystine [cytoplasm]

5066. Xenobiotic transport
   Limonene [extracellular] → Limonene [cytoplasm]
   MetaNetX MNXR101070

5067. Xenobiotic transport (reversible)
   Limonene [cytoplasm] → Limonene [extracellular]
   MetaNetX MNXR101070

5068. Uptake of linoleic acid by the enterocytes
   Adenosine Triphosphate [cytoplasm] + Coenzyme A [cytoplasm] + Linoleate [extracellular] + 0.43945 prot_Q91VE0 [cytoplasm] → Adenosine Monophosphate [cytoplasm] + Linoleic Coenzyme A [cytoplasm] + Diphosphate [cytoplasm]
   Genes: Slc27a4
   MetaNetX MNXR101075

5069. Transport of 6Z,9Z-Octadecadienoylcarnitine
   6Z,9Z-Octadecadienoylcarnitine [cytoplasm] + Sodium [cytoplasm] + 1.88498 prot_Q3USA0 [cytoplasm] → 6Z,9Z-Octadecadienoylcarnitine [extracellular] + Sodium [extracellular]
   Genes: Slc22a5

5070. Transport of 6Z,9Z-Octadecadienoylcarnitine
   6Z,9Z-Octadecadienoylcarnitine [extracellular] → 6Z,9Z-Octadecadienoylcarnitine [cytoplasm]

5071. Transport of 6Z,9Z-Octadecadienoylcarnitine (reversible)
   6Z,9Z-Octadecadienoylcarnitine [cytoplasm] → 6Z,9Z-Octadecadienoylcarnitine [extracellular]

5072. Transport of Linoleyl Carnitine, Sodium Symport
   Linoleyl Carnitine [cytoplasm] + Sodium [cytoplasm] → Linoleyl Carnitine [extracellular] + Sodium [extracellular]

5073. Transport of Linoleyl Carnitine, Sodium Symport (reversible)
   Linoleyl Carnitine [extracellular] + Sodium [extracellular] → Linoleyl Carnitine [cytoplasm] + Sodium [cytoplasm]

5074. Transport of Linoleyl Carnitine, Diffusion
   Linoleyl Carnitine [cytoplasm] → Linoleyl Carnitine [extracellular]

5075. Transport of Linoleyl Carnitine, Diffusion (reversible)
   Linoleyl Carnitine [extracellular] → Linoleyl Carnitine [cytoplasm]

5076. Linoleic acid (n-C18:2) transport in via diffusion
   Linoleate [extracellular] + 24.5819 prot_Q4LDG0 [cytoplasm] → Linoleate [cytoplasm]
   Genes: Slc27a5
   Rhea 45264, 45265; MetaNetX MNXR101107

5077. Linoleic acid (n-C18:2) transport in via diffusion (reversible)
   Linoleate [cytoplasm] + 24.5819 prot_Q4LDG0 [cytoplasm] → Linoleate [extracellular]
   Genes: Slc27a5
   Rhea 45264, 45265; MetaNetX MNXR101107

5078. ATP-binding Cassette (ABC) TCDB:3.A.1.211.1
   Adenosine Triphosphate [cytoplasm] + Water [cytoplasm] + Linoleate [cytoplasm] + 25.7835 prot_Q8BPY1 [cytoplasm] → Adenosine Diphosphate [cytoplasm] + Proton [cytoplasm] + Linoleate [extracellular] + Orthophosphate [cytoplasm]
   Genes: Abca1
   MetaNetX MNXR105490

5079. Fatty acid transport via diffusion
   Alpha-Linolenate [extracellular] + 8.83673 prot_Q4LDG0 [cytoplasm] → Alpha-Linolenate [cytoplasm]
   Genes: Slc27a5
   MetaNetX MNXR101110

5080. Fatty acid transport via diffusion (reversible)
   Alpha-Linolenate [cytoplasm] + 8.83673 prot_Q4LDG0 [cytoplasm] → Alpha-Linolenate [extracellular]
   Genes: Slc27a5
   MetaNetX MNXR101110

5081. ATP-binding Cassette (ABC) TCDB:3.A.1.211.1
   Adenosine Triphosphate [cytoplasm] + Water [cytoplasm] + Alpha-Linolenate [cytoplasm] + 21.4809 prot_Q8BPY1 [cytoplasm] → Adenosine Diphosphate [cytoplasm] + Proton [cytoplasm] + Alpha-Linolenate [extracellular] + Orthophosphate [cytoplasm]
   Genes: Abca1
   MetaNetX MNXR105493

5082. Fatty acid transport via diffusion
   Gamma-Linolenate [extracellular] + 6.85987 prot_Q4LDG0 [cytoplasm] → Gamma-Linolenate [cytoplasm]
   Genes: Slc27a5
   MetaNetX MNXR101114

5083. Fatty acid transport via diffusion (reversible)
   Gamma-Linolenate [cytoplasm] + 6.85987 prot_Q4LDG0 [cytoplasm] → Gamma-Linolenate [extracellular]
   Genes: Slc27a5
   MetaNetX MNXR101114

Subsystem: Transport, extracellular